One subsystem of ccme_p (ZOROLOLO/Chroococcidiopsis_GEM), a genome-scale metabolic model of an organism or community that the file does not name: 5 reactions and 2 genes.

- H2O + NAD + Hypotaurine <=> H+ + NADH + Taurine in the cytosol. hypotaurine:NAD+ oxidoreductase (EC 1.14.13.8), encoded by NZ_CP083761_1_5339.
- H+ + L-Cysteate => CO2 + Taurine in the cytosol. 3-Sulfo-L-alanine carboxy-lyase (taurine-forming) (EC 4.1.1.29), encoded by NZ_CP083761_1_3485.
- H+ + O2 + NADPH + N,N-Dimethylaniline <=> H2O + NADP + N,N-Dimethylaniline N-oxide in the cytosol. N,N-dimethylaniline,NADPH:oxygen oxidoreductase(N-oxide-forming) (EC 1.14.13.8), encoded by NZ_CP083761_1_5339.
- O2 + NADH + (CH3)3N => H2O + NAD + (CH3)3NO in the cytosol. N,N,N-trimethylamine,NADPH:oxygen oxidoreductase (N-oxide-forming) (EC 1.14.13.8), encoded by NZ_CP083761_1_5339.
- O2 + NADPH + Tamoxifen <=> H2O + NADP + Tamoxifen N-oxide in the cytosol. tamoxifen,NADPH:oxygen oxidoreductase (N-oxide-forming) (EC 1.14.13.8), encoded by NZ_CP083761_1_5339.

Genes: NZ_CP083761_1_5339, NZ_CP083761_1_3485

Subsystem: taurine biosynthesis I